Metabolic pathways - Aquitalea sp. USM4 (part 6 of 9)
KEGG pathway aqs01100
Organism: Aquitalea sp. USM4 (Prokaryotes > Bacteria > Betaproteobacteria > Aquitalea)
Derived from the reference map by orthology, which does not show that the pathway is active here.

Thiamine salvage pathway, HMP/HET => TMP (module M00899, partly present):
4) 4-Amino-5-hydroxymethyl-2-methylpyrimidine diphosphate + 4-Methyl-5-(2-phosphooxyethyl)thiazole <=> Thiamin monophosphate. 4-Amino-5-hydroxymethyl-2-methylpyrimidine diphosphate + 4-Methyl-5-(2-phosphooxyethyl)thiazole <=> Diphosphate + Thiamin monophosphate (R03223, EC 2.5.1.3). Catalysed by thiamine-phosphate pyrophosphorylase: DKK66_07550.

Serine biosynthesis, glycerate-3P => serine (module M00020, partly present):
1) 3-Phospho-D-glycerate <=> 3-Phosphonooxypyruvate. Reaction R01513. No gene is listed for this step.
2) 3-Phosphonooxypyruvate <=> O-Phospho-L-serine. O-Phospho-L-serine + 2-Oxoglutarate <=> 3-Phosphonooxypyruvate + L-Glutamate (R04173, EC 2.6.1.52). Catalysed by phosphoserine aminotransferase: DKK66_17255.
3) O-Phospho-L-serine <=> L-Serine. O-Phospho-L-serine + H2O <=> L-Serine + Orthophosphate (R00582, EC 3.1.3.3). Catalysed by phosphoserine phosphatase: serB (DKK66_12060).

C10-C20 isoprenoid biosynthesis, bacteria (module M00364, partly present):
1) Dimethylallyl diphosphate + Isopentenyl diphosphate <=> Geranyl diphosphate. Dimethylallyl diphosphate + Isopentenyl diphosphate <=> Diphosphate + Geranyl diphosphate (R01658, EC 2.5.1.1). Catalysed by farnesyl diphosphate synthase: DKK66_13975.
2) Geranyl diphosphate + Isopentenyl diphosphate <=> trans,trans-Farnesyl diphosphate. Geranyl diphosphate + Isopentenyl diphosphate <=> Diphosphate + trans,trans-Farnesyl diphosphate (R02003, EC 2.5.1.10). Catalysed by farnesyl diphosphate synthase: DKK66_13975.
3) trans,trans-Farnesyl diphosphate + Isopentenyl diphosphate <=> Geranylgeranyl diphosphate. Reaction R02061. No gene is listed for this step.

Polyamine biosynthesis, arginine => agmatine => putrescine => spermidine (module M00133, partly present):
1) L-Arginine <=> Agmatine. L-Arginine <=> Agmatine + CO2 (R00566, EC 4.1.1.19). Catalysed by arginine decarboxylase: DKK66_10095; arginine decarboxylase: DKK66_14480, DKK66_19635.
2) Agmatine <=> Putrescine. Reaction R01157. No gene is listed for this step.
3) New starting compound: S-Adenosyl-L-methionine <=> S-Adenosylmethioninamine. Reaction R00178. No gene is listed for this step.
4) S-Adenosylmethioninamine + Putrescine <=> Spermidine. S-Adenosylmethioninamine + Putrescine <=> 5'-Methylthioadenosine + Spermidine (R01920, EC 2.5.1.16). Catalysed by spermidine synthase: DKK66_05315.

Guanine ribonucleotide degradation, GMP => Urate (module M00959, partly present):
1) GMP <=> Guanosine. GMP + H2O <=> Guanosine + Orthophosphate (R01227, EC 3.1.3.5). Catalysed by 5'/3'-nucleotidase: DKK66_10520.
2) Guanosine <=> Guanine. Guanosine + Orthophosphate <=> Guanine + alpha-D-Ribose 1-phosphate (R02147, EC 2.4.2.1). Catalysed by purine-nucleoside phosphorylase: deoD; purine-nucleoside/S-methyl-5'-thioadenosine phosphorylase / adenosine deaminase: pgeF; purine/pyrimidine-nucleoside phosphorylase: DKK66_15255.
3) Guanine <=> Xanthine. Reaction R01676. No gene is listed for this step.
4) Xanthine <=> Urate. Reaction R02103 or R02107. No gene is listed for this step.

GDP-DDmanHep biosynthesis, sedoheptulose-7P => GDP-DDmanHep (module M01028, partly present):
1) Sedoheptulose 7-phosphate <=> D-glycero-alpha-D-manno-Heptose 7-phosphate (R09769, EC 5.3.1.28). Catalysed by D-sedoheptulose 7-phosphate isomerase: gmhA, DKK66_09050.
2) D-glycero-alpha-D-manno-Heptose 7-phosphate <=> D-glycero-alpha-D-manno-Heptose 1,7-bisphosphate. Reaction R09770. No gene is listed for this step.
3) D-glycero-alpha-D-manno-Heptose 1,7-bisphosphate <=> D-glycero-alpha-D-manno-Heptose 1-phosphate. D-glycero-alpha-D-manno-Heptose 1,7-bisphosphate + H2O <=> D-glycero-alpha-D-manno-Heptose 1-phosphate + Orthophosphate (R09771, EC 3.1.3.83). Catalysed by D-glycero-D-manno-heptose 1,7-bisphosphate phosphatase: DKK66_12015.
4) D-glycero-alpha-D-manno-Heptose 1-phosphate <=> GDP-D-glycero-alpha-D-manno-heptose. Reaction R09772. No gene is listed for this step.

Dimethylsulfoniopropionate (DMSP) degradation, demethylation pathway, DMSP => methanethiol (module M00990, partly present):
1) S,S-Dimethyl-beta-propiothetin <=> 3-(Methylthio)propanoate. Reaction R10333. No gene is listed for this step.
2) 3-(Methylthio)propanoate <=> 3-(Methylthio)propanoyl-CoA. ATP + 3-(Methylthio)propanoate + CoA <=> AMP + Diphosphate + 3-(Methylthio)propanoyl-CoA (R10820, EC 6.2.1.44). Catalysed by 3-(methylthio)propionyl---CoA ligase: DKK66_09825.
3) 3-(Methylthio)propanoyl-CoA <=> 3-(Methylthio)acryloyl-CoA. 3-(Methylthio)propanoyl-CoA + Acceptor <=> 3-(Methylthio)acryloyl-CoA + Reduced acceptor (R11130, EC 1.3.99.41). Catalysed by 3-(methylsulfanyl)propanoyl-CoA dehydrogenase: DKK66_01650, DKK66_04315.
4) 3-(Methylthio)acryloyl-CoA <=> Methanethiol + Acetaldehyde. Reaction R10936. No gene is listed for this step.

Further reactions:
  3-Oxopropanoate <=> 3-Hydroxypropanoate. 3-Hydroxypropanoate + NADP+ <=> 3-Oxopropanoate + NADPH + H+ (R09289, EC 1.1.1.-). Catalysed by 3-hydroxypropanoate dehydrogenase: DKK66_01570.
  2-Hydroxymuconate semialdehyde <=> 2-Hydroxymuconate. 2-Hydroxymuconate semialdehyde + NAD+ + H2O <=> 2-Hydroxymuconate + NADH + H+ (R02762, EC 1.2.1.85). Catalysed by aminomuconate-semialdehyde/2-hydroxymuconate-6-semialdehyde dehydrogenase: DKK66_07230.
  gamma-Oxalocrotonate <=> 2-Hydroxy-2,4-pentadienoate. gamma-Oxalocrotonate <=> 2-Hydroxy-2,4-pentadienoate + CO2 (R02602, EC 4.1.1.77). Catalysed by 2-oxo-3-hexenedioate decarboxylase: DKK66_07205.
  2-Hydroxy-2,4-pentadienoate <=> 4-Hydroxy-2-oxopentanoate. 2-Hydroxy-2,4-pentadienoate + H2O <=> 4-Hydroxy-2-oxopentanoate (R02601, EC 4.2.1.80). Catalysed by 2-keto-4-pentenoate hydratase: DKK66_07220.
  4-Hydroxy-2-oxopentanoate <=> Pyruvate + Acetaldehyde. Acetaldehyde + Pyruvate <=> 4-Hydroxy-2-oxopentanoate (R00750, EC 4.1.3.39). Catalysed by 4-hydroxy 2-oxovalerate aldolase: dmpG (DKK66_07210).
  Acetaldehyde <=> Acetyl-CoA. Acetaldehyde + CoA + NAD+ <=> Acetyl-CoA + NADH + H+ (R00228, EC 1.2.1.10). Catalysed by acetaldehyde dehydrogenase / alcohol dehydrogenase: DKK66_11430; acetaldehyde dehydrogenase: DKK66_07215.
  2-Hydroxy-5-methyl-cis,cis-muconic semialdehyde <=> 2-Hydroxy-5-methyl-cis,cis-muconate. 2-Hydroxy-5-methyl-cis,cis-muconic semialdehyde + NAD+ + H2O <=> 2-Hydroxy-5-methyl-cis,cis-muconate + NADH + H+ (R05353, EC 1.2.1.85). Catalysed by aminomuconate-semialdehyde/2-hydroxymuconate-6-semialdehyde dehydrogenase: DKK66_07230.
  2-Oxo-5-methyl-cis-muconate <=> 2-Hydroxy-cis-hex-2,4-dienoate. 2-Oxo-5-methyl-cis-muconate <=> 2-Hydroxy-cis-hex-2,4-dienoate + CO2 (R05374, EC 4.1.1.77). Catalysed by 2-oxo-3-hexenedioate decarboxylase: DKK66_07205.
  3-Oxo-OPC8-CoA <=> OPC6-CoA. OPC6-CoA + Acetyl-CoA <=> CoA + 3-Oxo-OPC8-CoA (R07891, EC 2.3.1.16). Catalysed by acetyl-CoA acyltransferase: DKK66_00085.
  3-Oxo-OPC6-CoA <=> OPC4-CoA. OPC4-CoA + Acetyl-CoA <=> CoA + 3-Oxo-OPC6-CoA (R07895, EC 2.3.1.16). Catalysed by acetyl-CoA acyltransferase: DKK66_00085.
  3-Oxo-OPC4-CoA <=> (+)-7-Isojasmonic acid CoA. (+)-7-Isojasmonic acid CoA + Acetyl-CoA <=> CoA + 3-Oxo-OPC4-CoA (R07899, EC 2.3.1.16). Catalysed by acetyl-CoA acyltransferase: DKK66_00085.
  Homoisocitrate <=> 2-Oxoadipate. Homoisocitrate + NAD+ <=> 2-Oxoadipate + CO2 + NADH + H+ (R01934, EC 1.1.1.87). Catalysed by homoisocitrate dehydrogenase: DKK66_09785.
  Acetoacetyl-CoA <=> (R)-3-Hydroxybutanoyl-CoA. (R)-3-Hydroxybutanoyl-CoA + NADP+ <=> Acetoacetyl-CoA + NADPH + H+ (R01977, EC 1.1.1.36). Catalysed by acetoacetyl-CoA reductase: DKK66_18165.
  (R)-3-Hydroxybutanoyl-CoA <=> Crotonoyl-CoA. (R)-3-Hydroxybutanoyl-CoA <=> Crotonoyl-CoA + H2O (R03027, EC 4.2.1.55). Catalysed by 3-hydroxybutyryl-CoA dehydratase: DKK66_04330.
  2-Oxoglutarate <=> L-Glutamate. L-Glutamate + NADP+ + H2O <=> 2-Oxoglutarate + Ammonia + NADPH + H+ (R00248, EC 1.4.1.13, 1.4.1.4). Catalysed by glutamate dehydrogenase (NADP+): DKK66_17150; glutamate synthase (NADPH) large chain: DKK66_10110; glutamate synthase (NADPH) small chain: DKK66_10120.
  5'-Methylthioadenosine <=> S-Methyl-5-thio-D-ribose 1-phosphate. 5'-Methylthioadenosine + Orthophosphate <=> Adenine + S-Methyl-5-thio-D-ribose 1-phosphate (R01402, EC 2.4.2.28). Catalysed by purine-nucleoside/S-methyl-5'-thioadenosine phosphorylase / adenosine deaminase: pgeF.
  4-Methylthio-2-oxobutanoic acid <=> L-Methionine. 4-Methylthio-2-oxobutanoic acid + L-Glutamate <=> L-Methionine + 2-Oxoglutarate (R07396, EC 2.6.1.57). Catalysed by aromatic-amino-acid transaminase: DKK66_00165, DKK66_02585.
  Geranylgeranyl diphosphate <=> Prephytoene diphosphate. 2 Geranylgeranyl diphosphate <=> Diphosphate + Prephytoene diphosphate (R02065, EC 2.5.1.32). Catalysed by 15-cis-phytoene synthase: hpnD (DKK66_01305).
  Prephytoene diphosphate <=> 15-cis-Phytoene. Prephytoene diphosphate <=> Diphosphate + 15-cis-Phytoene (R04218, EC 2.5.1.32). Catalysed by 15-cis-phytoene synthase: hpnD.
  trans-Anhydromevalonate 5-phosphate <=> Isopentenyl phosphate. trans-Anhydromevalonate 5-phosphate <=> Isopentenyl phosphate + CO2 (R12895, EC 4.1.1.126). Catalysed by flavin prenyltransferase: DKK66_03560.
  (5S,6S)-6-Amino-5-hydroxycyclohexa-1,3-diene-1-carboxylate <=> (1R,6S)-6-Amino-5-oxocyclohex-2-ene-1-carboxylate (R09707, EC 5.3.3.17). Catalysed by trans-2,3-dihydro-3-hydroxyanthranilate isomerase: DKK66_04595.
  5-Oxopentanoate <=> Glutarate. 5-Oxopentanoate + NAD+ + H2O <=> Glutarate + NADH + H+ (R02401, EC 1.2.1.20). Catalysed by succinate-semialdehyde dehydrogenase / glutarate-semialdehyde dehydrogenase: DKK66_02130, DKK66_04965.
  Glutarate <=> Glutaryl-CoA. Glutarate + Succinyl-CoA <=> Glutaryl-CoA + Succinate (R13035, EC 2.8.3.-). Catalysed by glutaryl-CoA transferase: DKK66_04915.
  Glutaryl-CoA <=> Crotonoyl-CoA. Glutaryl-CoA + Electron-transferring flavoprotein <=> Crotonoyl-CoA + Reduced electron-transferring flavoprotein + CO2 (R02488, EC 1.3.8.6). Catalysed by glutaryl-CoA dehydrogenase: DKK66_04920.
  L-2-Aminoadipate <=> 2-Oxoadipate. L-2-Aminoadipate + 2-Oxoglutarate <=> 2-Oxoadipate + L-Glutamate (R01939, EC 2.6.1.39). Catalysed by 2-aminoadipate transaminase: DKK66_03280.
  Precorrin 2 <=> Precorrin 3A. S-Adenosyl-L-methionine + Precorrin 2 <=> S-Adenosyl-L-homocysteine + Precorrin 3A + H+ (R03948, EC 2.1.1.130). Catalysed by precorrin-2/cobalt-factor-2 C20-methyltransferase: cobI.
  Precorrin 4 <=> Precorrin 5. S-Adenosyl-L-methionine + Precorrin 4 <=> S-Adenosyl-L-homocysteine + Precorrin 5 (R05181, EC 2.1.1.133). Catalysed by precorrin-4/cobalt-precorrin-4 C11-methyltransferase: cobM.
  Precorrin 8X <=> Hydrogenobyrinate (R05177, EC 5.4.99.61). Catalysed by precorrin-8X/cobalt-precorrin-8 methylmutase: DKK66_15395.
  Hydrogenobyrinate <=> Hydrogenobyrinate a,c diamide. Hydrogenobyrinate + 2 L-Glutamine + 2 ATP + 2 H2O <=> Hydrogenobyrinate a,c diamide + 2 Orthophosphate + 2 L-Glutamate + 2 ADP (R05224, EC 6.3.5.9). Catalysed by cobyrinic acid a,c-diamide synthase: DKK66_15350.
  Hydrogenobyrinate a,c diamide <=> Cob(II)yrinate a,c diamide. Hydrogenobyrinate a,c diamide + Cobalt ion + ATP + H2O <=> Cob(II)yrinate a,c diamide + Orthophosphate + ADP + H+ (R05227, EC 6.6.1.2). Catalysed by cobaltochelatase CobN: DKK66_15410.
  2-Phosphoglycolate <=> Glycolate. 2-Phosphoglycolate + H2O <=> Glycolate + Orthophosphate (R01334, EC 3.1.3.18). Catalysed by phosphoglycolate phosphatase: DKK66_01550, DKK66_19505.
  Glyoxylate + L-Glutamate <=> 2-Oxoglutarate + Glycine. Glycine + 2-Oxoglutarate <=> Glyoxylate + L-Glutamate (R00372, EC 2.6.1.-). Catalysed by 2-aminoadipate transaminase: DKK66_03280.
  Glyoxylate <=> Glycine. L-Alanine + Glyoxylate <=> Pyruvate + Glycine (R00369, EC 2.6.1.-). Catalysed by 2-aminoadipate transaminase: DKK66_03280.
  Hydroxypyruvate <=> D-Glycerate. D-Glycerate + NADP+ <=> Hydroxypyruvate + NADPH + H+ (R01392, EC 1.1.1.79, 1.1.1.81). Catalysed by glyoxylate/hydroxypyruvate reductase: DKK66_03685.
  Uridine <=> alpha-D-Ribose 1-phosphate. Uridine + Orthophosphate <=> Uracil + alpha-D-Ribose 1-phosphate (R01876, EC 2.4.2.2). Catalysed by purine/pyrimidine-nucleoside phosphorylase: DKK66_15255.
  1,4-Dihydroxy-2-naphthoate + all-trans-Polyprenyl diphosphate <=> Demethylmenaquinol. all-trans-Polyprenyl diphosphate + 1,4-Dihydroxy-2-naphthoate <=> Demethylmenaquinol + Diphosphate + CO2 (R10757, EC 2.5.1.74). Catalysed by 1,4-dihydroxy-2-naphthoate polyprenyltransferase: DKK66_05785.
  Demethylmenaquinol <=> Menaquinol. Demethylmenaquinol + S-Adenosyl-L-methionine <=> Menaquinol + S-Adenosyl-L-homocysteine (R09736, EC 2.1.1.163). Catalysed by demethylmenaquinone methyltransferase / 2-methoxy-6-polyprenyl-1,4-benzoquinol methylase: DKK66_03950.
  UDP-glucose <=> UDP-glucuronate. UDP-glucose + H2O + 2 NAD+ <=> UDP-glucuronate + 2 NADH + 2 H+ (R00286, EC 1.1.1.22). Catalysed by UDPglucose 6-dehydrogenase: DKK66_15855.
  D-Xylulose <=> D-Xylulose 5-phosphate. ATP + D-Xylulose <=> ADP + D-Xylulose 5-phosphate (R01639, EC 2.7.1.17). Catalysed by xylulokinase: xylB (DKK66_17375).
  (3S)-3-Hydroxyadipyl-CoA <=> 3-Oxoadipyl-CoA. (3S)-3-Hydroxyadipyl-CoA + NAD+ <=> 3-Oxoadipyl-CoA + NADH + H+ (R06941, EC 1.1.1.157). Catalysed by 3-hydroxybutyryl-CoA dehydrogenase: DKK66_13925.
  3-Oxoadipyl-CoA <=> Succinyl-CoA. Succinyl-CoA + Acetyl-CoA <=> CoA + 3-Oxoadipyl-CoA (R00829, EC 2.3.1.16). Catalysed by acetyl-CoA acyltransferase: DKK66_00085.
  Coproporphyrin III <=> Fe-coproporphyrin III. Fe-coproporphyrin III + 2 H+ <=> Coproporphyrin III + Fe2+ (R11329, EC 4.99.1.9). Catalysed by protoporphyrin/coproporphyrin ferrochelatase: DKK66_17180.
  Pyruvate <=> L-Alanine. L-Alanine + 2-Oxoglutarate <=> Pyruvate + L-Glutamate (R00258, EC 2.6.1.2). Catalysed by alanine-synthesizing transaminase: DKK66_03895.
  Anthraniloyl-CoA <=> 2-Methylquinolin-4-ol. Anthraniloyl-CoA + 2 Malonyl-CoA <=> 2-Methylquinolin-4-ol + 3 CO2 + 3 CoA (R12049, EC 2.3.1.-). Catalysed by acyl carrier protein: DKK66_02925, DKK66_12240, DKK66_12785.
  Indoleglycerol phosphate <=> Indole. Indoleglycerol phosphate <=> Indole + D-Glyceraldehyde 3-phosphate (R02340, EC 4.2.1.20). Catalysed by tryptophan synthase alpha chain: DKK66_14365; tryptophan synthase beta chain: trpB.
  Acetate <=> Acetyl-CoA. ATP + Acetate + CoA <=> AMP + Diphosphate + Acetyl-CoA (R00235, EC 6.2.1.1). Catalysed by acetyl-CoA synthetase: acs (DKK66_01865).
  5,10-Methylenetetrahydrofolate <=> 5-Methyltetrahydrofolate. 5-Methyltetrahydrofolate + NAD+ <=> 5,10-Methylenetetrahydrofolate + NADH + H+ (R07168, EC 1.5.1.54). Catalysed by methylenetetrahydrofolate reductase (NADH): metF (DKK66_10295).
  D-Galactonate <=> 2-Dehydro-3-deoxy-D-galactonate. D-Galactonate <=> 2-Dehydro-3-deoxy-D-galactonate + H2O (R03033, EC 4.2.1.6). Catalysed by galactonate dehydratase: DKK66_00470.
  5-Aminopentanal <=> 5-Aminopentanoate. 5-Aminopentanal + NAD+ + H2O <=> 5-Aminopentanoate + NADH + H+ (R12215, EC 1.2.1.19). Catalysed by aminobutyraldehyde dehydrogenase: DKK66_01505.
  Thiamin monophosphate <=> Thiamine. Thiamin monophosphate + H2O <=> Thiamine + Orthophosphate (R02135, EC 3.1.3.100). Catalysed by ribosome biogenesis GTPase / thiamine phosphate phosphatase: rsgA (DKK66_18160).
  UDP-N-acetyl-alpha-D-glucosamine <=> UDP-2-acetamido-4-dehydro-2,6-dideoxyglucose. UDP-N-acetyl-alpha-D-glucosamine <=> UDP-2-acetamido-4-dehydro-2,6-dideoxyglucose + H2O (R10266, EC 4.2.1.135). Catalysed by UDP-N-acetylglucosamine 4,6-dehydratase: DKK66_05235.
  3-Ureidopropionate <=> beta-Alanine. 3-Ureidopropionate + H2O <=> beta-Alanine + CO2 + Ammonia (R00905, EC 3.5.1.6). Catalysed by beta-ureidopropionase / N-carbamoyl-L-amino-acid hydrolase: DKK66_07125.
  (R)-3-Ureidoisobutyrate <=> (R)-3-Amino-2-methylpropanoate. (R)-3-Ureidoisobutyrate + H2O <=> (R)-3-Amino-2-methylpropanoate + CO2 + Ammonia (R04666, EC 3.5.1.6). Catalysed by beta-ureidopropionase / N-carbamoyl-L-amino-acid hydrolase: DKK66_07125.
  L-Threonine <=> 2-Oxobutanoate. L-Threonine <=> 2-Oxobutanoate + Ammonia (R00996, EC 4.3.1.19). Catalysed by threonine dehydratase: ilvA.
  7,8-Dihydroneopterin 3'-triphosphate <=> 6-Pyruvoyltetrahydropterin. 7,8-Dihydroneopterin 3'-triphosphate <=> 6-Pyruvoyltetrahydropterin + Triphosphate (R04286, EC 4.2.3.12). Catalysed by 6-pyruvoyltetrahydropterin/6-carboxytetrahydropterin synthase: DKK66_12095.
  Ammonia <=> L-Glutamine. ATP + L-Glutamate + Ammonia <=> ADP + Orthophosphate + L-Glutamine (R00253, EC 6.3.1.2). Catalysed by glutamine synthetase: DKK66_06290, DKK66_11080, glnA (DKK66_11675), DKK66_17510, DKK66_19580.
  (2R)-3-Sulfolactate <=> 3-Sulfopyruvate. (2R)-3-Sulfolactate + NAD+ <=> 3-Sulfopyruvate + NADH + H+ (R07136, EC 1.1.1.37). Catalysed by malate dehydrogenase: DKK66_03130.
  3-Oxopropanoate <=> Acetyl-CoA. 3-Oxopropanoate + CoA + NAD+ <=> Acetyl-CoA + CO2 + NADH + H+ (R00705, EC 1.2.1.18, 1.2.1.27). Catalysed by malonate-semialdehyde dehydrogenase (acetylating) / methylmalonate-semialdehyde dehydrogenase: mmsA (DKK66_02370), mmsA (DKK66_13920), mmsA (DKK66_14750).
  3-Oxopropanoate <=> Acetyl-CoA. 3-Oxopropanoate + CoA + NADP+ <=> Acetyl-CoA + CO2 + NADPH + H+ (R00706, EC 1.2.1.18). Catalysed by malonate-semialdehyde dehydrogenase (acetylating) / methylmalonate-semialdehyde dehydrogenase: mmsA.
  Reduced FMN <=> FMN. Reduced FMN + NAD+ <=> FMN + NADH + H+ (R05705, EC 1.5.1.36, 1.5.1.39). Catalysed by FMN reductase [NAD(P)H]: DKK66_12120; 4-hydroxyphenylacetate 3-hydroxylase, reductase component: DKK66_02160.
  1-Dephospho-KDO2-lipid A <=> 1-PEtN-KDO2-lipid A. Phosphatidylethanolamine + 1-Dephospho-KDO2-lipid A <=> Diacylglycerol + 1-PEtN-KDO2-lipid A (R12202, EC 2.7.8.43). Catalysed by lipid A ethanolaminephosphotransferase: DKK66_09760.
  8-Amino-7-(carboxyamino)nonanoate <=> Dethiobiotin. 8-Amino-7-(carboxyamino)nonanoate + ATP <=> Dethiobiotin + ADP + Orthophosphate (R12934, EC 6.3.3.3). Catalysed by dethiobiotin synthetase: bioD.
  1D-myo-Inositol 3-phosphate <=> myo-Inositol. 1D-myo-Inositol 3-phosphate + H2O <=> myo-Inositol + Orthophosphate (R01187, EC 3.1.3.25). Catalysed by myo-inositol-1(or 4)-monophosphatase: DKK66_07810, DKK66_10660.
  (S)-Malate <=> Pyruvate + CO2. (S)-Malate + NADP+ <=> Pyruvate + CO2 + NADPH + H+ (R00216, EC 1.1.1.40). Catalysed by malate dehydrogenase (oxaloacetate-decarboxylating)(NADP+): DKK66_01130, DKK66_17855, DKK66_18820.
  Sulfate <=> Adenylyl sulfate. ATP + Sulfate <=> Diphosphate + Adenylyl sulfate (R00529, EC 2.7.7.4). Catalysed by sulfate adenylyltransferase subunit 1: DKK66_15960; sulfate adenylyltransferase subunit 2: DKK66_15955.
  3'-Phosphoadenylyl sulfate <=> Sulfite. Thioredoxin + 3'-Phosphoadenylyl sulfate <=> Thioredoxin disulfide + Sulfite + Adenosine 3',5'-bisphosphate (R02021, EC 1.8.4.8). Catalysed by phosphoadenosine phosphosulfate reductase: DKK66_11750.
  Sulfite <=> Hydrogen sulfide. Hydrogen sulfide + 3 NADP+ + 3 H2O <=> Sulfite + 3 NADPH + 3 H+ (R00858, EC 1.8.1.2). Catalysed by sulfite reductase (NADPH) hemoprotein beta-component: DKK66_11755.
  2-Oxo-2,3-dihydrofuran-5-acetate <=> 3-Oxoadipate. 2-Oxo-2,3-dihydrofuran-5-acetate + H2O <=> 3-Oxoadipate (R02991, EC 3.1.1.24). Catalysed by 3-oxoadipate enol-lactonase: DKK66_14460.
  1-Acyl-sn-glycerol 3-phosphate <=> Phosphatidate. Phosphatidate + CoA <=> 1-Acyl-sn-glycerol 3-phosphate + Acyl-CoA (R02241, EC 2.3.1.51). Catalysed by 1-acyl-sn-glycerol-3-phosphate acyltransferase: DKK66_10010, DKK66_12020.
  (S)-1-Pyrroline-5-carboxylate <=> L-Proline. L-Proline + NAD+ <=> (S)-1-Pyrroline-5-carboxylate + NADH + H+ (R01248, EC 1.5.1.2). Catalysed by pyrroline-5-carboxylate reductase: DKK66_07435.
  dTDP-4-oxo-6-deoxy-D-glucose <=> dTDP-4-amino-4,6-dideoxy-D-galactose. dTDP-4-amino-4,6-dideoxy-D-galactose + 2-Oxoglutarate <=> dTDP-4-oxo-6-deoxy-D-glucose + L-Glutamate (R04438, EC 2.6.1.59). Catalysed by dTDP-4-amino-4,6-dideoxygalactose transaminase: DKK66_04760.
  Prephenate <=> 3-(4-Hydroxyphenyl)pyruvate. Prephenate + NAD+ <=> 3-(4-Hydroxyphenyl)pyruvate + CO2 + NADH + H+ (R01728, EC 1.3.1.12). Catalysed by prephenate dehydrogenase: DKK66_12815.
  Prephenate <=> L-Arogenate. Oxaloacetate + L-Arogenate <=> L-Aspartate + Prephenate (R01731, EC 2.6.1.57). Catalysed by aromatic-amino-acid transaminase: DKK66_00165, DKK66_02585.
  Siroheme <=> 12,18-Didecarboxysiroheme. Siroheme <=> 12,18-Didecarboxysiroheme + 2 CO2 (R12000, EC 4.1.1.111). Catalysed by siroheme decarboxylase: DKK66_13270, DKK66_13275.
  L-Arogenate <=> L-Phenylalanine. L-Arogenate <=> L-Phenylalanine + H2O + CO2 (R00691, EC 4.2.1.51). Catalysed by chorismate mutase / prephenate dehydratase: DKK66_17240.
  Nitrate <=> Nitrite. Nitrate + Hydroquinone <=> Nitrite + Quinone + H2O (R09497, EC 1.7.5.1). Catalysed by nitrate reductase / nitrite oxidoreductase, alpha subunit: DKK66_13380; nitrate reductase / nitrite oxidoreductase, beta subunit: narH; nitrate reductase gamma subunit: narI.
  D-Glucose 1-phosphate <=> D-Glucose 6-phosphate (R08639, EC 5.4.2.2). Catalysed by phosphomannomutase / phosphoglucomutase: DKK66_17010.
  Hexadecanoic acid <=> Palmitoyl-CoA. ATP + Hexadecanoic acid + CoA <=> AMP + Palmitoyl-CoA + Diphosphate (R01280, EC 6.2.1.3). Catalysed by long-chain-fatty-acid---CoA ligase: DKK66_10080, DKK66_13800.
  Ubiquinone + NADH + H+ => Ubiquinol + NAD+. Ubiquinone + NADH + H+ + 4 H+ <=> Ubiquinol + NAD+ + 4 H+ (R11945, EC 7.1.1.2). Catalysed by NADH-quinone oxidoreductase subunit A: DKK66_04540; NADH-quinone oxidoreductase subunit B: DKK66_04535; NADH-quinone oxidoreductase subunit C: DKK66_04530; NADH-quinone oxidoreductase subunit D: DKK66_04525; NADH-quinone oxidoreductase subunit E: DKK66_04520; NADH-quinone oxidoreductase subunit F: DKK66_04515, DKK66_17775; NADH-quinone oxidoreductase subunit G: DKK66_04510; NADH-quinone oxidoreductase subunit H: DKK66_04505; NADH-quinone oxidoreductase subunit I: DKK66_04500; NADH-quinone oxidoreductase subunit J: DKK66_04495; NADH-quinone oxidoreductase subunit K: DKK66_04490; NADH-quinone oxidoreductase subunit L: DKK66_04485; NADH-quinone oxidoreductase subunit M: DKK66_04480; NADH-quinone oxidoreductase subunit N: DKK66_04475; NAD(P)H-quinone oxidoreductase subunit 5: DKK66_16590.
  D-Ribose 5-phosphate <=> 5-Phospho-alpha-D-ribose 1-diphosphate. ATP + D-Ribose 5-phosphate <=> AMP + 5-Phospho-alpha-D-ribose 1-diphosphate (R01049, EC 2.7.6.1). Catalysed by ribose-phosphate pyrophosphokinase: DKK66_10040.
  2-Oxoadipate <=> Glutaryl-CoA. 2-Oxoadipate + CoA + NAD+ <=> Glutaryl-CoA + CO2 + NADH + H+ (R01933, EC 1.2.1.-). Catalysed by dihydrolipoyl dehydrogenase: lpdA; 2-oxoglutarate dehydrogenase E2 component (dihydrolipoamide succinyltransferase): DKK66_03085.
  3-Dehydroshikimate <=> 3,4-Dihydroxybenzoate. 3-Dehydroshikimate <=> 3,4-Dihydroxybenzoate + H2O (R01627, EC 4.2.1.118). Catalysed by 3-dehydroshikimate dehydratase: DKK66_18615.
  Malonyl-[acyl-carrier protein] + Hexadecanoyl-[acp] <=> 3-Oxostearoyl-[acp]. Hexadecanoyl-[acp] + Malonyl-[acyl-carrier protein] <=> 3-Oxostearoyl-[acp] + Acyl-carrier protein + CO2 (R07762, EC 2.3.1.179, 2.3.1.41). Catalysed by 3-oxoacyl-[acyl-carrier-protein] synthase I: DKK66_12285; 3-oxoacyl-[acyl-carrier-protein] synthase II: DKK66_02920, DKK66_12310, fabF.
  3-Oxostearoyl-[acp] <=> (3R)-3-Hydroxyoctadecanoyl-[acyl-carrier protein]. 3-Oxostearoyl-[acp] + NADPH + H+ <=> (3R)-3-Hydroxyoctadecanoyl-[acyl-carrier protein] + NADP+ (R07763, EC 1.1.1.100). Catalysed by 3-oxoacyl-[acyl-carrier protein] reductase: DKK66_02050, DKK66_11740, DKK66_12300, fabG, DKK66_16980.
  (3R)-3-Hydroxyoctadecanoyl-[acyl-carrier protein] <=> (2E)-Octadecenoyl-[acp]. (3R)-3-Hydroxyoctadecanoyl-[acyl-carrier protein] <=> (2E)-Octadecenoyl-[acp] + H2O (R07764, EC 2.3.1.-, 4.2.1.-). Catalysed by 3-hydroxyacyl-[acyl-carrier-protein] dehydratase: DKK66_12255, DKK66_12305, fabZ.
  (2E)-Octadecenoyl-[acp] <=> Octadecanoyl-[acyl-carrier protein]. (2E)-Octadecenoyl-[acp] + NADH + H+ <=> Octadecanoyl-[acyl-carrier protein] + NAD+ (R07765, EC 1.3.1.9). Catalysed by enoyl-[acyl-carrier protein] reductase I: DKK66_02040, DKK66_11130.
  Retinol <=> Retinal. Retinol + NAD+ <=> Retinal + NADH + H+ (R02124, EC 1.1.1.1). Catalysed by S-(hydroxymethyl)glutathione dehydrogenase / alcohol dehydrogenase: DKK66_07245; alcohol dehydrogenase, propanol-preferring: DKK66_18880.
  CoA <=> Acyl-carrier protein. CoA + Apo-[acyl-carrier protein] <=> Adenosine 3',5'-bisphosphate + Acyl-carrier protein (R01625, EC 2.7.8.7). Catalysed by holo-[acyl-carrier protein] synthase: DKK66_15730.
  Acyl-carrier protein <=> Pantetheine 4'-phosphate. Acyl-carrier protein + H2O <=> Pantetheine 4'-phosphate + Apo-[acyl-carrier protein] (R01623, EC 3.1.4.14). Catalysed by acyl carrier protein phosphodiesterase: DKK66_14185.
  Acetoacetyl-CoA <=> Acetoacetate. Succinyl-CoA + Acetoacetate <=> Succinate + Acetoacetyl-CoA (R00410, EC 2.8.3.5). Catalysed by 3-oxoacid CoA-transferase subunit A: DKK66_03925; 3-oxoacid CoA-transferase subunit B: DKK66_03930.
  Acetoacetyl-CoA <=> Acetoacetate. ATP + Acetoacetate + CoA <=> AMP + Diphosphate + Acetoacetyl-CoA (R01357, EC 6.2.1.16). Catalysed by acetoacetyl-CoA synthetase: DKK66_01740.
  Acetoacetyl-CoA <=> (S)-3-Hydroxybutanoyl-CoA. (S)-3-Hydroxybutanoyl-CoA + NADP+ <=> Acetoacetyl-CoA + NADPH + H+ (R01976, EC 1.1.1.157). Catalysed by 3-hydroxybutyryl-CoA dehydrogenase: DKK66_13925.
  (R)-3-Hydroxybutanoyl-CoA <=> Poly-beta-hydroxybutyrate. n (R)-3-Hydroxybutanoyl-CoA <=> Poly-beta-hydroxybutyrate + n CoA (R04254, EC 2.3.1.304). Catalysed by poly[(R)-3-hydroxyalkanoate] polymerase subunit PhaC: DKK66_14280, DKK66_16175.
  3-Oxopropanoate <=> beta-Alanine. L-Alanine + 3-Oxopropanoate <=> Pyruvate + beta-Alanine (R00907, EC 2.6.1.18). Catalysed by beta-alanine--pyruvate transaminase: DKK66_14755.
  3-Oxopropanoate <=> beta-Alanine. beta-Alanine + 2-Oxoglutarate <=> 3-Oxopropanoate + L-Glutamate (R00908, EC 2.6.1.19). Catalysed by 4-aminobutyrate aminotransferase: gabT.
  Propanoyl-CoA <=> Propanoyl phosphate. Propanoyl-CoA + Orthophosphate <=> Propanoyl phosphate + CoA (R00921, EC 2.3.1.8). Catalysed by phosphate acetyltransferase: DKK66_11125; phosphate acetyltransferase: DKK66_15880.
  Propanoyl-CoA <=> 2-Methylacetoacetyl-CoA. Propanoyl-CoA + Acetyl-CoA <=> CoA + 2-Methylacetoacetyl-CoA (R00927, EC 2.3.1.16). Catalysed by acetyl-CoA acyltransferase: DKK66_00085.
  2,5-Dichloro-4-oxohex-2-enedioate <=> 2,5-Dichloro-carboxymethylenebut-2-en-4-olide. 2,5-Dichloro-carboxymethylenebut-2-en-4-olide + H2O <=> 2,5-Dichloro-4-oxohex-2-enedioate (R06835, EC 3.1.1.45). Catalysed by carboxymethylenebutenolidase: DKK66_09200, DKK66_15240.
  Fumarate <=> L-Aspartate. L-Aspartate <=> Fumarate + Ammonia (R00490, EC 4.3.1.1). Catalysed by aspartate ammonia-lyase: aspA (DKK66_05215).
  L-Glutamate <=> L-Glutamine. L-Glutamine + H2O <=> L-Glutamate + Ammonia (R00256, EC 3.5.1.2, 6.3.5.5). Catalysed by glutaminase: DKK66_07085; carbamoyl-phosphate synthase large subunit: carB; carbamoyl-phosphate synthase small subunit: DKK66_04310.
  L-Glutamate <=> D-Glutamate (R00260, EC 5.1.1.3). Catalysed by glutamate racemase: murI (DKK66_02880).
  2-Oxoglutarate <=> L-Glutamate. 2 L-Glutamate + NADP+ <=> L-Glutamine + 2-Oxoglutarate + NADPH + H+ (R00114, EC 1.4.1.13). Catalysed by glutamate synthase (NADPH) large chain: DKK66_10110; glutamate synthase (NADPH) small chain: DKK66_10120.
  L-Glutamate <=> (S)-1-Pyrroline-5-carboxylate. (S)-1-Pyrroline-5-carboxylate + NAD+ + 2 H2O <=> L-Glutamate + NADH + H+ (R00707, EC 1.2.1.88). Catalysed by RHH-type transcriptional regulator, proline utilization regulon repressor / proline dehydrogenase / delta 1-pyrroline-5-carboxylate dehydrogenase: putA.
  2-Oxoglutarate <=> L-Glutamate. L-Glutamate + NAD+ + H2O <=> 2-Oxoglutarate + Ammonia + NADH + H+ (R00243, EC 1.4.1.2). Catalysed by glutamate dehydrogenase: DKK66_01040.
  Glyoxylate <=> 2-Hydroxy-3-oxopropanoate. 2 Glyoxylate <=> 2-Hydroxy-3-oxopropanoate + CO2 (R00013, EC 4.1.1.47). Catalysed by tartronate-semialdehyde synthase: gcl (DKK66_11795).
  Glyoxylate <=> Glycolate. Glycolate + NADP+ <=> Glyoxylate + NADPH + H+ (R00465, EC 1.1.1.79). Catalysed by glyoxylate/hydroxypyruvate reductase: DKK66_03685.
